# Cardiolipin Biosynthesis CL(12:0/18:0/20:0/22:0) (PW007942)

Organism: Saccharomyces cerevisiae S288C
Source: YMDB

## Proteins
Probable 1-acyl-sn-glycerol-3-phosphate acyltransferase (SLC1, YDL052C, P33333); Glycerol-3-phosphate O-acyltransferase 1 (GPT1, YBL011W, P32784); Glycerol-3-phosphate O-acyltransferase 2 (GPT2, YKR067W, P36148); Lysophospholipid acyltransferase (ALE1, YOR175C, Q08548); CDP-diacylglycerol--glycerol-3-phosphate 3-phosphatidyltransferase (PGS1, YCL004W, P25578); Phosphatidate cytidylyltransferase (CDS1, YBR029C, P38221); Cardiolipin synthase (CRD1, YDL142C, Q07560); Lipase 5 (TGL5, YOR081C, Q12043); Lipase 4 (TGL4, YKR089C, P36165); Phosphatidylglycerophosphatase GEP4, mitochondrial (GEP4, YHR100C, P38812); Taz1p (N1NWI7); Cld1p (N1P9W4); Mitochondrial distribution and morphology protein 35 (MDM35, YKL053C-A, O60200); Mitochondrial distribution and morphology protein 10 (MDM10, YAL010C, P18409); Maintenance of mitochondrial morphology protein 1 (MMM1, YLL006W, P41800); Mitochondrial distribution and morphology protein 34 (MDM34, YGL219C, P53083); Phosphatidate cytidylyltransferase, mitochondrial (TAM41, YGR046W, P53230); Protein UPS1, mitochondrial (UPS1, YLR193C, Q05776); Lysophosphatidic acid:oleoyl-CoA acyltransferase 1 (LOA1, YPR139C, Q06508); Mitochondrial distribution and morphology protein 12 (MDM12, YOL009C, Q92328)

## Metabolites
Coenzyme A; Glycerol 3-phosphate; Pyrophosphate; LPA(16:0/0:0); Cytidine triphosphate; Palmityl-CoA; Dihydroxyacetone phosphate; Cytidine monophosphate; NADPH; NADP; hexadec-2-enoyl-CoA; palmitoyl-CoA; hydron; water; phosphate; PA(16:0/16:1(9Z)); CL(12:0/18:0/20:0/22:0); 1-MLCL(0:0/12:0/18:0/20:0); 2-MLCL(12:0/18:0/20:0/0:0); CDP-DG(12:0/18:0); CDP-DG(20:0/22:0); PA(12:0/18:0); PGP(12:0/18:0); PG(12:0/18:0); Glycerone phosphate

## Reactions of these enzymes among the pathway's metabolites
1. PA(12:0/18:0) + Hydrogen Ion + Cytidine triphosphate => Pyrophosphate + CDP-DG(12:0/18:0); enzyme: Phosphatidate cytidylyltransferase (CDS1), Phosphatidate cytidylyltransferase, mitochondrial (TAM41)
2. CDP-DG(12:0/18:0) + Glycerol 3-phosphate => PGP(12:0/18:0) + Hydrogen Ion + Cytidine monophosphate; enzyme: CDP-diacylglycerol--glycerol-3-phosphate 3-phosphatidyltransferase (PGS1)
3. PGP(12:0/18:0) + Water => Phosphate + PG(12:0/18:0); enzyme: Phosphatidylglycerophosphatase GEP4, mitochondrial (GEP4)
4. PG(12:0/18:0) + CDP-DG(20:0/22:0) => Cytidine monophosphate + Hydrogen Ion + CL(12:0/18:0/20:0/22:0); enzyme: Cardiolipin synthase (CRD1)
5. CL(12:0/18:0/20:0/22:0) => 1-MLCL(0:0/12:0/18:0/20:0); enzyme: Cld1p (N1P9W4)
6. 2-MLCL(12:0/18:0/20:0/0:0) => CL(12:0/18:0/20:0/22:0); enzyme: Taz1p (N1NWI7)